Exchange and demand reactions in Lacticaseibacillus rhamnosus
Subsystem of Lactobacillus rhamnosus strain CLS17 (Tjmoutinho/Lactobacillus), a genome-scale metabolic model of Lacticaseibacillus rhamnosus. It holds 106 reactions.

Boundary reactions, extracellular, both ways: H+; L-methionine R-oxide; Pb; Glycine; L-alanylglycine; ala-L-Thr-L; ala-L-glu-L; Salicin; Cd2+; GLUM; D-Fructose; Glycerol-3-phosphate; H2O; Cu2+; D-Mannitol; Cys-Gly; GLCN; NH3; hexanesulfonate; Fe2+; Maltose; Glycerol; Gly-Met; Phosphate; L-Methionine; Choline sulfate; Zn2+; Choline; ala-L-asp-L; Sucrose; Melibiose; ethanesulfonate; Dulcose; Taurine; Gly-Phe; D-Serine; L-Serine; Xylose; D-Methionine; N-Acetyl-D-glucosamine; Butyro-betaine; Gly-Cys; Ursin; LACT; XAN; Gly-Gln; Riboflavin; Amylotriose; Sorbitol; D-Alanine; Mg; D-Mannose; Thyminose; Isethionate; butanesulfonate; L-Lysine; BET; Gly-Tyr; fe3; Na+; Mn2+; Co2+; ARSENOBETAINE; L-Methionine S-oxide; Hg2+; Ala-Leu; L-Cysteate; gly-asp-L; D-Glucose; MOPS; TRHL; D-Ribose; crotonobetaine; Sulfoacetate; gly-pro-L; Maltohexaose; Gly-Leu; O2; gly-glu-L; methanesulfonate; Ala-Gln; Uracil; L-Glutamine; met-L-ala-L; gly-asn-L; K+; Ala-His; Thiamin; CELB; L-Inositol; CO2; PAN; Heme; ocdca; Menaquinone 7; Sulfate; L-Tryptophan; L-Arginine; Cl-; Folate; Ca2+; Nicotinamide ribonucleotide; L-Isoleucine; L-Valine; Spermidine.

Boundary reactions, cytosol, both ways: Biomass.